Model Exported from COBRA Toolbox (emilpaulitz/PCM): Reactions with no subsystem (part 3 of 3)
Organism: an organism or community that the file does not name
676 reactions and 525 genes.

reaction | equation | compartment | EC | gene rule | PMID
usage_prot_G01008 | prot_pool -> prot_G01008 | chloroplast | - | ATBur_0_4G22910 | -
usage_prot_G01009 | prot_pool -> prot_G01009 | chloroplast | - | ATBur_0_4G10590 | -
usage_prot_G01010 | prot_pool -> prot_G01010 | chloroplast | - | ATBur_0_4G46120 | -
usage_prot_G01015 | prot_pool -> prot_G01015 | chloroplast | - | ATBur_0_4G36990 | -
usage_prot_G01016 | prot_pool -> prot_G01016 | chloroplast | - | ATBur_0_4G41980 | -
usage_prot_G01019 | prot_pool -> prot_G01019 | chloroplast | - | ATBur_0_4G43950 | -
usage_prot_G01026 | prot_pool -> prot_G01026 | chloroplast | - | ATBur_0_4G14090 | -
usage_prot_G01031 | prot_pool -> prot_G01031 | chloroplast | - | ATBur_0_4G42820 | -
usage_prot_G01036 | prot_pool -> prot_G01036 | chloroplast | - | ATBur_0_4G11780 | -
usage_prot_G01037 | prot_pool -> prot_G01037 | chloroplast | - | ATBur_0_4G29940 | -
usage_prot_G01043 | prot_pool -> prot_G01043 | chloroplast | - | ATBur_0_4G43560 | -
usage_prot_G01047 | prot_pool -> prot_G01047 | chloroplast | - | ATBur_0_4G37710 | -
usage_prot_G01055 | prot_pool -> prot_G01055 | chloroplast | - | ATBur_0_4G36030 | -
usage_prot_G01059 | prot_pool -> prot_G01059 | chloroplast | - | ATBur_0_4G28030 | -
usage_prot_G01065 | prot_pool -> prot_G01065 | chloroplast | - | ATBur_0_4G38080 | -
usage_prot_G01068 | prot_pool -> prot_G01068 | chloroplast | - | ATBur_0_4G28370 | -
usage_prot_G01076 | prot_pool -> prot_G01076 | chloroplast | - | ATBur_0_4G21340 | -
usage_prot_G01086 | prot_pool -> prot_G01086 | chloroplast | - | ATBur_0_4G27040 | -
usage_prot_G01093 | prot_pool -> prot_G01093 | chloroplast | - | ATBur_0_4G30220 | -
usage_prot_G01097 | prot_pool -> prot_G01097 | chloroplast | - | ATBur_0_4G10710 | -
usage_prot_G01099 | prot_pool -> prot_G01099 | chloroplast | - | ATBur_0_4G47140 | -
usage_prot_G01105 | prot_pool -> prot_G01105 | chloroplast | - | ATBur_0_4G13480 | -
usage_prot_G01106 | prot_pool -> prot_G01106 | chloroplast | - | ATBur_0_4G34050 | -
usage_prot_G01110 | prot_pool -> prot_G01110 | chloroplast | - | ATBur_0_4G39670 | -
usage_prot_G01115 | prot_pool -> prot_G01115 | chloroplast | - | ATBur_0_4G39080 | -
usage_prot_G01119 | prot_pool -> prot_G01119 | chloroplast | - | ATBur_0_4G40840 | -
usage_prot_G01123 | prot_pool -> prot_G01123 | chloroplast | - | ATBur_0_4G19890 | -
usage_prot_G01130 | prot_pool -> prot_G01130 | chloroplast | - | ATBur_0_4G31710 | -
usage_prot_G01134 | prot_pool -> prot_G01134 | chloroplast | - | ATBur_0_4G46820 | -
usage_prot_G01137 | prot_pool -> prot_G01137 | chloroplast | - | ATBur_0_4G20520 | -
usage_prot_G01142 | prot_pool -> prot_G01142 | chloroplast | - | ATBur_0_4G40190 | -
usage_prot_G01144 | prot_pool -> prot_G01144 | chloroplast | - | ATBur_0_4G25880 | -
usage_prot_G01151 | prot_pool -> prot_G01151 | chloroplast | - | ATBur_0_4G21860 | -
usage_prot_G01166 | prot_pool -> prot_G01166 | chloroplast | - | ATBur_0_4G45610 | -
usage_prot_G01168 | prot_pool -> prot_G01168 | chloroplast | - | ATBur_0_4G41570 | -
usage_prot_G01169 | prot_pool -> prot_G01169 | chloroplast | - | ATBur_0_4G34240 | -
usage_prot_G01173 | prot_pool -> prot_G01173 | chloroplast | - | ATBur_0_4G22170 | -
usage_prot_G01187 | prot_pool -> prot_G01187 | chloroplast | - | ATBur_0_4G32160 | -
usage_prot_G01189 | prot_pool -> prot_G01189 | chloroplast | - | ATBur_0_4G46020 | -
usage_prot_G01193 | prot_pool -> prot_G01193 | chloroplast | - | ATBur_0_4G25830 | -
usage_prot_G01194 | prot_pool -> prot_G01194 | chloroplast | - | ATBur_0_4G18770 | -
usage_prot_G01203 | prot_pool -> prot_G01203 | chloroplast | - | ATBur_0_4G29150 | -
usage_prot_G01214 | prot_pool -> prot_G01214 | chloroplast | - | ATBur_0_5G45500 | -
usage_prot_G01219 | prot_pool -> prot_G01219 | chloroplast | - | ATBur_0_5G61980 | -
usage_prot_G01220 | prot_pool -> prot_G01220 | chloroplast | - | ATBur_0_5G14420 | -
usage_prot_G01225 | prot_pool -> prot_G01225 | chloroplast | - | ATBur_0_5G24180 | -
usage_prot_G01228 | prot_pool -> prot_G01228 | chloroplast | - | ATBur_0_5G31220 | -
usage_prot_G01229 | prot_pool -> prot_G01229 | chloroplast | - | ATBur_0_5G22650 | -
usage_prot_G01237 | prot_pool -> prot_G01237 | chloroplast | - | ATBur_0_5G36180 | -
usage_prot_G01238 | prot_pool -> prot_G01238 | chloroplast | - | ATBur_0_5G13080 | -
usage_prot_G01239 | prot_pool -> prot_G01239 | chloroplast | - | ATBur_0_5G38070 | -
usage_prot_G01246 | prot_pool -> prot_G01246 | chloroplast | - | ATBur_0_5G60140 | -
usage_prot_G01250 | prot_pool -> prot_G01250 | chloroplast | - | ATBur_0_5G18550 | -
usage_prot_G01252 | prot_pool -> prot_G01252 | chloroplast | - | ATBur_0_5G45170 | -
usage_prot_G01257 | prot_pool -> prot_G01257 | chloroplast | - | ATBur_0_5G29790 | -
usage_prot_G01262 | prot_pool -> prot_G01262 | chloroplast | - | ATBur_0_5G43030 | -
usage_prot_G01273 | prot_pool -> prot_G01273 | chloroplast | - | ATBur_0_5G26870 | -
usage_prot_G01286 | prot_pool -> prot_G01286 | chloroplast | - | ATBur_0_5G13490 | -
usage_prot_G01297 | prot_pool -> prot_G01297 | chloroplast | - | ATBur_0_5G31090 | -
usage_prot_G01300 | prot_pool -> prot_G01300 | chloroplast | - | ATBur_0_5G18030 | -
usage_prot_G01305 | prot_pool -> prot_G01305 | chloroplast | - | ATBur_0_5G38090 | -
usage_prot_G01306 | prot_pool -> prot_G01306 | chloroplast | - | ATBur_0_5G41930 | -
usage_prot_G01307 | prot_pool -> prot_G01307 | chloroplast | - | ATBur_0_5G38080 | -
usage_prot_G01308 | prot_pool -> prot_G01308 | chloroplast | - | ATBur_0_5G36030 | -
usage_prot_G01312 | prot_pool -> prot_G01312 | chloroplast | - | ATBur_0_5G62670 | -
usage_prot_G01317 | prot_pool -> prot_G01317 | chloroplast | - | ATBur_0_5G35810 | -
usage_prot_G01327 | prot_pool -> prot_G01327 | chloroplast | - | ATBur_0_5G12520 | -
usage_prot_G01331 | prot_pool -> prot_G01331 | chloroplast | - | ATBur_0_5G14430 | -
usage_prot_G01333 | prot_pool -> prot_G01333 | chloroplast | - | ATBur_0_5G19250 | -
usage_prot_G01338 | prot_pool -> prot_G01338 | chloroplast | - | ATBur_0_5G62930 | -
usage_prot_G01342 | prot_pool -> prot_G01342 | chloroplast | - | ATBur_0_5G20170 | -
usage_prot_G01356 | prot_pool -> prot_G01356 | chloroplast | - | ATBur_0_5G28500 | -
usage_prot_G01357 | prot_pool -> prot_G01357 | chloroplast | - | ATBur_0_5G25720 | -
usage_prot_G01364 | prot_pool -> prot_G01364 | chloroplast | - | ATBur_0_5G24980 | -
usage_prot_G01368 | prot_pool -> prot_G01368 | chloroplast | - | ATBur_0_5G57010 | -
usage_prot_G01373 | prot_pool -> prot_G01373 | chloroplast | - | ATBur_0_5G29420 | -
usage_prot_G01374 | prot_pool -> prot_G01374 | chloroplast | - | ATBur_0_5G63530 | -
usage_prot_G01383 | prot_pool -> prot_G01383 | chloroplast | - | ATBur_0_5G51450 | -
usage_prot_G01392 | prot_pool -> prot_G01392 | chloroplast | - | ATBur_0_5G53030 | -
usage_prot_G01403 | prot_pool -> prot_G01403 | chloroplast | - | ATBur_0_5G36720 | -
usage_prot_G01406 | prot_pool -> prot_G01406 | chloroplast | - | ATBur_0_5G60320 | -
R01843_EXP_2: ATP:Sedoheptulose 7-phosphate 1-phosphotransferase | Adenosine 5-triphosphate + Sedoheptulose 7-phosphate + 0.0380345 prot_G01406 -> Adenosine 5-diphosphate + H+, proton + Sedoheptulose 1,7-bisphosphate | chloroplast | 2.7.1.11 | ATBur_0_5G60320 | -
usage_prot_G01409 | prot_pool -> prot_G01409 | chloroplast | - | ATBur_0_5G29800 | -
usage_prot_G01414 | prot_pool -> prot_G01414 | chloroplast | - | ATBur_0_5G53590 | -
usage_prot_G01416 | prot_pool -> prot_G01416 | chloroplast | - | ATBur_0_5G23350 | -
usage_prot_G01421 | prot_pool -> prot_G01421 | chloroplast | - | ATBur_0_5G21050 | -
usage_prot_G01422 | prot_pool -> prot_G01422 | chloroplast | - | ATBur_0_5G24050 | -
usage_prot_G01426 | prot_pool -> prot_G01426 | chloroplast | - | ATBur_0_5G50720 | -
usage_prot_G01430 | prot_pool -> prot_G01430 | chloroplast | - | ATBur_0_5G43000 | -
usage_prot_G01431 | prot_pool -> prot_G01431 | chloroplast | - | ATBur_0_5G24220 | -
usage_prot_G01432 | prot_pool -> prot_G01432 | chloroplast | - | ATBur_0_5G65760 | -
usage_prot_G01449 | prot_pool -> prot_G01449 | chloroplast | - | ATBur_0_5G65270 | -
usage_prot_G01450 | prot_pool -> prot_G01450 | chloroplast | - | ATBur_0_5G57080 | -
usage_prot_G01453 | prot_pool -> prot_G01453 | chloroplast | - | ATBur_0_5G13780 | -
usage_prot_G01455 | prot_pool -> prot_G01455 | chloroplast | - | ATBur_0_5G21330 | -
usage_prot_G01460 | prot_pool -> prot_G01460 | chloroplast | - | ATBur_0_5G24040 | -
usage_prot_G01463 | prot_pool -> prot_G01463 | chloroplast | - | ATBur_0_5G21040 | -
usage_prot_G01472 | prot_pool -> prot_G01472 | chloroplast | - | ATBur_0_5G21210 | -
usage_prot_G01488 | prot_pool -> prot_G01488 | chloroplast | - | ATBur_0_5G61450 | -
usage_prot_G01495 | prot_pool -> prot_G01495 | chloroplast | - | ATBur_0_5G17040 | -
usage_prot_G01498 | prot_pool -> prot_G01498 | chloroplast | - | ATBur_0_5G64850 | -
usage_prot_G01501 | prot_pool -> prot_G01501 | chloroplast | - | ATBur_0_5G64920 | -
usage_prot_G01503 | prot_pool -> prot_G01503 | chloroplast | - | ATBur_0_5G52300 | -
usage_prot_G01511 | prot_pool -> prot_G01511 | chloroplast | - | ATBur_0_5G55770 | -
usage_prot_G01517 | prot_pool -> prot_G01517 | chloroplast | - | ATBur_0_5G51800 | -
usage_prot_G01524 | prot_pool -> prot_G01524 | chloroplast | - | ATBur_0_5G35720 | -
usage_prot_G01536 | prot_pool -> prot_G01536 | chloroplast | - | ATBur_0_5G17520 | -
usage_prot_G01540 | prot_pool -> prot_G01540 | chloroplast | - | ATBur_0_5G65150 | -
usage_prot_G01557 | prot_pool -> prot_G01557 | chloroplast | - | ATBur_0_5G47410 | -
usage_prot_G01559 | prot_pool -> prot_G01559 | chloroplast | - | ATBur_0_5G26340 | -
usage_prot_G01562 | prot_pool -> prot_G01562 | chloroplast | - | ATBur_0_5G62200 | -
usage_prot_G01563 | prot_pool -> prot_G01563 | chloroplast | - | ATBur_0_5G49250 | -
usage_prot_G01564 | prot_pool -> prot_G01564 | chloroplast | - | ATBur_0_5G10230 | -
usage_prot_G01565 | prot_pool -> prot_G01565 | chloroplast | - | ATBur_0_5G21530 | -
usage_prot_O03042 | prot_pool -> prot_O03042 | chloroplast | - | AtCg00490 | -
usage_prot_O04921 | prot_pool -> prot_O04921 | chloroplast | - | At2g30390 | -
usage_prot_O22229 | prot_pool -> prot_O22229 | chloroplast | - | At2g41680 | -
usage_prot_O22682 | prot_pool -> prot_O22682 | chloroplast | - | At3g03630 | -
usage_prot_O23141 | prot_pool -> prot_O23141 | chloroplast | - | At4g34710 | -
usage_prot_O23247 | prot_pool -> prot_O23247 | chloroplast | - | At4g26300 | -
usage_prot_O23324 | prot_pool -> prot_O23324 | chloroplast | - | At4g14680 | -
usage_prot_O23553 | prot_pool -> prot_O23553 | chloroplast | - | At4g17090 | -
usage_prot_O48593 | prot_pool -> prot_O48593 | chloroplast | - | At4g17300 | -
usage_prot_O48741 | prot_pool -> prot_O48741 | chloroplast | - | At1g03630 | -
usage_prot_O48782 | prot_pool -> prot_O48782 | chloroplast | - | At2g26670 | -
usage_prot_O49196 | prot_pool -> prot_O49196 | chloroplast | - | At4g39940 | -
usage_prot_O49203 | prot_pool -> prot_O49203 | chloroplast | - | At4g11010 | -
usage_prot_O49675 | prot_pool -> prot_O49675 | chloroplast | - | At4g19170 | -
R07510_EXP_2: R07510 | 15-cis-Phytoene + 2 Plastoquinone-9 + 0.213795 prot_O49675 -> 9,9'-dicis-zeta-Carotene + 2 Plastoquinol-9 | chloroplast | 1.14.99.- | At4g19170 | -
usage_prot_O64903 | prot_pool -> prot_O64903 | chloroplast | - | At5g63310 | -
usage_prot_O65572 | prot_pool -> prot_O65572 | chloroplast | - | At3g63520 | -
R07510_EXP_1: R07510 | 15-cis-Phytoene + 2 Plastoquinone-9 + 0.625033 prot_O65572 -> 9,9'-dicis-zeta-Carotene + 2 Plastoquinol-9 | chloroplast | 1.14.99.- | At3g63520 | -
usage_prot_O82392 | prot_pool -> prot_O82392 | chloroplast | - | At2g29630 | -
usage_prot_P0DI07 | prot_pool -> prot_P0DI07 | chloroplast | - | At1g71920 | -
usage_prot_P21218 | prot_pool -> prot_P21218 | chloroplast | - | At4g27440 | -
usage_prot_P25853 | prot_pool -> prot_P25853 | chloroplast | - | At4g15210 | -
usage_prot_P31166 | prot_pool -> prot_P31166 | chloroplast | - | At1g27450 | -
usage_prot_P32068 | prot_pool -> prot_P32068 | chloroplast | - | At5g05730 | -
usage_prot_P34802 | prot_pool -> prot_P34802 | chloroplast | - | At4g36810 | -
usage_prot_P37271 | prot_pool -> prot_P37271 | chloroplast | - | At5g17230 | -
R07916: geranylgeranyl-diphosphate:geranylgeranyl-diphosphate geranylgeranyltransferase | 2 Geranylgeranyl_diphosphate + 248.688 prot_P37271 -> 2 Diphosphate, Pyrophosphate + all-trans-Phytoene | chloroplast | 2.5.1.32 | At5g17230 | -
usage_prot_P42043 | prot_pool -> prot_P42043 | chloroplast | - | At5g26030 | -
usage_prot_P46248 | prot_pool -> prot_P46248 | chloroplast | - | At4g31990 | -
usage_prot_P46416 | prot_pool -> prot_P46416 | chloroplast | - | At5g27380 | -
usage_prot_P46644 | prot_pool -> prot_P46644 | chloroplast | - | At5g11520 | -
usage_prot_P47999 | prot_pool -> prot_P47999 | chloroplast | - | At2g43750 | -
usage_prot_P52422 | prot_pool -> prot_P52422 | chloroplast | - | At1g31220 | -
usage_prot_P53780 | prot_pool -> prot_P53780 | chloroplast | - | At3g57050 | -
usage_prot_P55217 | prot_pool -> prot_P55217 | chloroplast | - | At3g01120 | -
usage_prot_P55230 | prot_pool -> prot_P55230 | chloroplast | - | At1g27680 | -
usage_prot_P56761 | prot_pool -> prot_P56761 | chloroplast | - | AtCg00270 | -
usage_prot_P56765 | prot_pool -> prot_P56765 | chloroplast | - | AtCg00500 | -
usage_prot_P56766 | prot_pool -> prot_P56766 | chloroplast | - | AtCg00350 | -
usage_prot_P56767 | prot_pool -> prot_P56767 | chloroplast | - | AtCg00340 | -
usage_prot_P56768 | prot_pool -> prot_P56768 | chloroplast | - | AtCg00510 | -
usage_prot_P56769 | prot_pool -> prot_P56769 | chloroplast | - | AtCg00630 | -
usage_prot_P56777 | prot_pool -> prot_P56777 | chloroplast | - | AtCg00680 | -
usage_prot_P56778 | prot_pool -> prot_P56778 | chloroplast | - | AtCg00280 | -
usage_prot_P56779 | prot_pool -> prot_P56779 | chloroplast | - | AtCg00580 | -
usage_prot_P56780 | prot_pool -> prot_P56780 | chloroplast | - | AtCg00710 | -
usage_prot_P56781 | prot_pool -> prot_P56781 | chloroplast | - | AtCg00550 | -
usage_prot_P56782 | prot_pool -> prot_P56782 | chloroplast | - | AtCg00070 | -
usage_prot_P56790 | prot_pool -> prot_P56790 | chloroplast | - | AtCg00300 | -
usage_prot_P60129 | prot_pool -> prot_P60129 | chloroplast | - | AtCg00560 | -
usage_prot_P61839 | prot_pool -> prot_P61839 | chloroplast | - | AtCg00690 | -
usage_prot_P62090 | prot_pool -> prot_P62090 | chloroplast | - | AtCg01060 | -
usage_prot_P62095 | prot_pool -> prot_P62095 | chloroplast | - | AtCg00570 | -
usage_prot_P62100 | prot_pool -> prot_P62100 | chloroplast | - | AtCg00080 | -
usage_prot_P62109 | prot_pool -> prot_P62109 | chloroplast | - | AtCg00220 | -
usage_prot_P62113 | prot_pool -> prot_P62113 | chloroplast | - | AtCg00700 | -
usage_prot_P83755 | prot_pool -> prot_P83755 | chloroplast | - | AtCg00020 | -
usage_prot_P93740 | prot_pool -> prot_P93740 | chloroplast | - | At2g42070 | -
usage_prot_P93832 | prot_pool -> prot_P93832 | chloroplast | - | At1g80560 | -
usage_prot_P93836 | prot_pool -> prot_P93836 | chloroplast | - | At1g06570 | -
usage_prot_Q00917 | prot_pool -> prot_Q00917 | chloroplast | - | At5g49190 | -
usage_prot_Q0WUA3 | prot_pool -> prot_Q0WUA3 | chloroplast | - | At1g60600 | -
usage_prot_Q0WWW9 | prot_pool -> prot_Q0WWW9 | chloroplast | - | At5g59250 | -
usage_prot_Q15KI9 | prot_pool -> prot_Q15KI9 | chloroplast | - | At1g68890/At1g68900 | -
usage_prot_Q1ACB3 | prot_pool -> prot_Q1ACB3 | chloroplast | - | At3g11945 | -
usage_prot_Q1H537 | prot_pool -> prot_Q1H537 | chloroplast | - | At5g18660 | -
usage_prot_Q38802 | prot_pool -> prot_Q38802 | chloroplast | - | At4g02780 | -
usage_prot_Q38814 | prot_pool -> prot_Q38814 | chloroplast | - | At5g54770 | -
usage_prot_Q38932 | prot_pool -> prot_Q38932 | chloroplast | - | At5g57030 | -
usage_prot_Q38933 | prot_pool -> prot_Q38933 | chloroplast | - | At3g10230 | -
usage_prot_Q39101 | prot_pool -> prot_Q39101 | chloroplast | - | At5g01600 | -
usage_prot_Q39249 | prot_pool -> prot_Q39249 | chloroplast | - | At1g08550 | -
R10055: violaxanthin:ascorbate oxidoreductase | 2 Ascorbate + Violaxanthin + 0.0157742 prot_Q39249 -> 2 H2O, water + 2 Dehydroascorbate + Zeaxanthin | chloroplast | 1.23.5.1 | At1g08550 | -
usage_prot_Q3ED65 | prot_pool -> prot_Q3ED65 | chloroplast | - | At1g23360 | -
usage_prot_Q3KTM0 | prot_pool -> prot_Q3KTM0 | chloroplast | - | At5g49740 | -
R00092: Fe2+:NAD+ oxidoreductase; | NADH + 2 Fe3+ + 1.73099 prot_Q3KTM0 -> H+, proton + 2 Fe2+ + NAD+ | chloroplast | 1.16.1.7 | At5g49740 | -
usage_prot_Q42536 | prot_pool -> prot_Q42536 | chloroplast | - | At5g54190 | -
usage_prot_Q42561 | prot_pool -> prot_Q42561 | chloroplast | - | At3g25110 | -
usage_prot_Q42565 | prot_pool -> prot_Q42565 | chloroplast | - | At1g25220 | -
usage_prot_Q42601 | prot_pool -> prot_Q42601 | chloroplast | - | At1g29900 | -
usage_prot_Q43295 | prot_pool -> prot_Q43295 | chloroplast | - | At2g14750 | -
usage_prot_Q43870 | prot_pool -> prot_Q43870 | chloroplast | - | At1g19920 | -
usage_prot_Q56X52 | prot_pool -> prot_Q56X52 | chloroplast | - | At4g22260 | -
usage_prot_Q56Y42 | prot_pool -> prot_Q56Y42 | chloroplast | - | At5g53580 | -
usage_prot_Q5M731 | prot_pool -> prot_Q5M731 | chloroplast | - | At1g22940 | -
usage_prot_Q66WT5 | prot_pool -> prot_Q66WT5 | chloroplast | - | At4g11910 | -
usage_prot_Q6NPM8 | prot_pool -> prot_Q6NPM8 | chloroplast | - | At4g39120 | -
usage_prot_Q76FS5 | prot_pool -> prot_Q76FS5 | chloroplast | - | At1g17050 | -
usage_prot_Q7X9V3 | prot_pool -> prot_Q7X9V3 | chloroplast | - | At1g32070 | -
usage_prot_Q7XA78 | prot_pool -> prot_Q7XA78 | chloroplast | - | At1g03055 | -
usage_prot_Q7XJM2 | prot_pool -> prot_Q7XJM2 | chloroplast | - | At2g44990 | -
usage_prot_Q84JF0 | prot_pool -> prot_Q84JF0 | chloroplast | - | At5g67520 | -
usage_prot_Q84JF4 | prot_pool -> prot_Q84JF4 | chloroplast | - | At2g22910 | -
usage_prot_Q84R11 | prot_pool -> prot_Q84R11 | chloroplast | - | At3g17470 | -
usage_prot_Q84UV0 | prot_pool -> prot_Q84UV0 | chloroplast | - | At1g61680 | -
usage_prot_Q8GUN2 | prot_pool -> prot_Q8GUN2 | chloroplast | - | At3g56490 | -
usage_prot_Q8GXR9 | prot_pool -> prot_Q8GXR9 | chloroplast | - | At5g08740 | -
usage_prot_Q8L493 | prot_pool -> prot_Q8L493 | chloroplast | - | At5g57850 | -
usage_prot_Q8L762 | prot_pool -> prot_Q8L762 | chloroplast | - | At2g32290 | -
usage_prot_Q8L785 | prot_pool -> prot_Q8L785 | chloroplast | - | At3g48110 | -
usage_prot_Q8LAH8 | prot_pool -> prot_Q8LAH8 | chloroplast | - | At4g23900 | -
usage_prot_Q8LDU4 | prot_pool -> prot_Q8LDU4 | chloroplast | - | At4g37000 | -
usage_prot_Q8LE52 | prot_pool -> prot_Q8LE52 | chloroplast | - | At5g16710 | -
usage_prot_Q8RUF8 | prot_pool -> prot_Q8RUF8 | chloroplast | - | At5g12040 | -
usage_prot_Q8RWT8 | prot_pool -> prot_Q8RWT8 | chloroplast | - | At1g11870 | -
usage_prot_Q8RX72 | prot_pool -> prot_Q8RX72 | chloroplast | - | At4g30910 | -
usage_prot_Q8RXE9 | prot_pool -> prot_Q8RXE9 | chloroplast | - | At2g25840 | -
usage_prot_Q8RXK8 | prot_pool -> prot_Q8RXK8 | chloroplast | - | At5g49030 | -
usage_prot_Q8RYE9 | prot_pool -> prot_Q8RYE9 | chloroplast | - | At2g33255 | -
usage_prot_Q8S948 | prot_pool -> prot_Q8S948 | chloroplast | - | At1g78510 | -
usage_prot_Q8VWJ1 | prot_pool -> prot_Q8VWJ1 | chloroplast | - | At2g18950 | -
usage_prot_Q8VY26 | prot_pool -> prot_Q8VY26 | chloroplast | - | At4g32810 | -
usage_prot_Q8VY77 | prot_pool -> prot_Q8VY77 | chloroplast | - | At1g27695 | -
usage_prot_Q8VYJ1 | prot_pool -> prot_Q8VYJ1 | chloroplast | - | At1g30520 | -
usage_prot_Q8VYW2 | prot_pool -> prot_Q8VYW2 | chloroplast | - | At5g18670 | -
usage_prot_Q8W033 | prot_pool -> prot_Q8W033 | chloroplast | - | At4g34240 | -
usage_prot_Q8W593 | prot_pool -> prot_Q8W593 | chloroplast | - | At1g67280 | -
usage_prot_Q93Z53 | prot_pool -> prot_Q93Z53 | chloroplast | - | At1g32440 | -
usage_prot_Q944P7 | prot_pool -> prot_Q944P7 | chloroplast | - | At4g30920 | -
usage_prot_Q94A82 | prot_pool -> prot_Q94A82 | chloroplast | - | At5g20070 | -
usage_prot_Q94AF2 | prot_pool -> prot_Q94AF2 | chloroplast | - | At5g19150 | -
usage_prot_Q94F00 | prot_pool -> prot_Q94F00 | chloroplast | - | At1g31190 | -
usage_prot_Q94FY7 | prot_pool -> prot_Q94FY7 | chloroplast | - | At4g32770 | -
usage_prot_Q94JM2 | prot_pool -> prot_Q94JM2 | chloroplast | - | At3g06200 | -
usage_prot_Q9C524 | prot_pool -> prot_Q9C524 | chloroplast | - | At1g66430 | -
usage_prot_Q9C5U8 | prot_pool -> prot_Q9C5U8 | chloroplast | - | At5g63890 | -
usage_prot_Q9C666 | prot_pool -> prot_Q9C666 | chloroplast | - | At1g26220 | -
usage_prot_Q9C9L4 | prot_pool -> prot_Q9C9L4 | chloroplast | - | At1g69720 | -
usage_prot_Q9CA67 | prot_pool -> prot_Q9CA67 | chloroplast | - | At1g74470 | -
usage_prot_Q9FE37 | prot_pool -> prot_Q9FE37 | chloroplast | - | At1g24909 | -
usage_prot_Q9FFC7 | prot_pool -> prot_Q9FFC7 | chloroplast | - | At5g22800 | -
usage_prot_Q9FJM5 | prot_pool -> prot_Q9FJM5 | chloroplast | - | At5g57890 | -
usage_prot_Q9FK88 | prot_pool -> prot_Q9FK88 | chloroplast | - | At5g22510 | -
usage_prot_Q9FKS0 | prot_pool -> prot_Q9FKS0 | chloroplast | - | At5g40870 | -
usage_prot_Q9FLW9 | prot_pool -> prot_Q9FLW9 | chloroplast | - | At5g52920 | -
usage_prot_Q9FMT1 | prot_pool -> prot_Q9FMT1 | chloroplast | - | At5g14200 | -
usage_prot_Q9FN41 | prot_pool -> prot_Q9FN41 | chloroplast | - | At5g53850 | -
usage_prot_Q9FXK1 | prot_pool -> prot_Q9FXK1 | chloroplast | - | At1g24807 | -
usage_prot_Q9FYC2 | prot_pool -> prot_Q9FYC2 | chloroplast | - | At3g44880 | -
usage_prot_Q9FYR6 | prot_pool -> prot_Q9FYR6 | chloroplast | - | At5g52520 | -
usage_prot_Q9LHR4 | prot_pool -> prot_Q9LHR4 | chloroplast | - | At3g32040 | -
usage_prot_Q9LI77 | prot_pool -> prot_Q9LI77 | chloroplast | - | At3g25660 | -
usage_prot_Q9LIA0 | prot_pool -> prot_Q9LIA0 | chloroplast | - | At3g29430 | -
usage_prot_Q9LIK0 | prot_pool -> prot_Q9LIK0 | chloroplast | - | At3g22960 | -
usage_prot_Q9LIK9 | prot_pool -> prot_Q9LIK9 | chloroplast | - | At3g22890 | -
usage_prot_Q9LJE2 | prot_pool -> prot_Q9LJE2 | chloroplast | - | At3g13490 | -
usage_prot_Q9LK34 | prot_pool -> prot_Q9LK34 | chloroplast | - | At3g27190 | -
usage_prot_Q9LMR3 | prot_pool -> prot_Q9LMR3 | chloroplast | - | At1g15710 | -
usage_prot_Q9LQC0 | prot_pool -> prot_Q9LQC0 | chloroplast | - | At1g58300 | -
usage_prot_Q9LRR0 | prot_pool -> prot_Q9LRR0 | chloroplast | - | At3g14510 | -
usage_prot_Q9LSA9 | prot_pool -> prot_Q9LSA9 | chloroplast | - | At3g18680 | -
usage_prot_Q9LTX3 | prot_pool -> prot_Q9LTX3 | chloroplast | - | At5g49970 | -
usage_prot_Q9LUD9 | prot_pool -> prot_Q9LUD9 | chloroplast | - | At3g14550 | -
usage_prot_Q9LUE1 | prot_pool -> prot_Q9LUE1 | chloroplast | - | At3g14530 | -
usage_prot_Q9LV03 | prot_pool -> prot_Q9LV03 | chloroplast | - | At5g53460 | -
usage_prot_Q9LVI9 | prot_pool -> prot_Q9LVI9 | chloroplast | - | At3g17810 | -
usage_prot_Q9LVJ3 | prot_pool -> prot_Q9LVJ3 | chloroplast | - | At3g14050 | -
usage_prot_Q9LY74 | prot_pool -> prot_Q9LY74 | chloroplast | - | At3g63410 | -
usage_prot_Q9LYN2 | prot_pool -> prot_Q9LYN2 | chloroplast | - | At3g56090 | -
usage_prot_Q9M2T9 | prot_pool -> prot_Q9M2T9 | chloroplast | - | At3g55400 | -
usage_prot_Q9M336 | prot_pool -> prot_Q9M336 | chloroplast | - | At3g53900 | -
usage_prot_Q9M591 | prot_pool -> prot_Q9M591 | chloroplast | - | At3g56940 | -
usage_prot_Q9M876 | prot_pool -> prot_Q9M876 | chloroplast | - | At3g02660 | -
usage_prot_Q9M903 | prot_pool -> prot_Q9M903 | chloroplast | - | At3g06960 | -
usage_prot_Q9M9V6 | prot_pool -> prot_Q9M9V6 | chloroplast | - | At1g18870 | -
usage_prot_Q9M9Y8 | prot_pool -> prot_Q9M9Y8 | chloroplast | - | At1g06820 | -
usage_prot_Q9S756 | prot_pool -> prot_Q9S756 | chloroplast | - | At2g40300 | -
usage_prot_Q9S795 | prot_pool -> prot_Q9S795 | chloroplast | - | At1g74920 | -
usage_prot_Q9S7D8 | prot_pool -> prot_Q9S7D8 | chloroplast | - | At5g43780 | -
usage_prot_Q9S7H8 | prot_pool -> prot_Q9S7H8 | chloroplast | - | At1g74710 | -
usage_prot_Q9SA14 | prot_pool -> prot_Q9SA14 | chloroplast | - | At1g31180 | -
usage_prot_Q9SAC0 | prot_pool -> prot_Q9SAC0 | chloroplast | - | At1g10830 | -
usage_prot_Q9SAK2 | prot_pool -> prot_Q9SAK2 | chloroplast | - | At1g79460 | -
usage_prot_Q9SCY0 | prot_pool -> prot_Q9SCY0 | chloroplast | - | At5g51820 | -
usage_prot_Q9SD76 | prot_pool -> prot_Q9SD76 | chloroplast | - | At3g46970 | -
usage_prot_Q9SI64 | prot_pool -> prot_Q9SI64 | chloroplast | - | At2g16500 | -
usage_prot_Q9SIE1 | prot_pool -> prot_Q9SIE1 | chloroplast | - | At2g22250 | -
usage_prot_Q9SJ89 | prot_pool -> prot_Q9SJ89 | chloroplast | - | At2g04700 | -
usage_prot_Q9SLA8 | prot_pool -> prot_Q9SLA8 | chloroplast | - | At2g05990 | -
usage_prot_Q9SNY3 | prot_pool -> prot_Q9SNY3 | chloroplast | - | At5g66280 | -
usage_prot_Q9SR43 | prot_pool -> prot_Q9SR43 | chloroplast | - | At3g09150 | -
usage_prot_Q9SRL5 | prot_pool -> prot_Q9SRL5 | chloroplast | - | At3g11050 | -
usage_prot_Q9SV64 | prot_pool -> prot_Q9SV64 | chloroplast | - | At4g13050 | -
usage_prot_Q9SV68 | prot_pool -> prot_Q9SV68 | chloroplast | - | At4g13010 | -
usage_prot_Q9SYH1 | prot_pool -> prot_Q9SYH1 | chloroplast | - | At1g54130 | -
usage_prot_Q9SZ54 | prot_pool -> prot_Q9SZ54 | chloroplast | - | At4g31870 | -
usage_prot_Q9SZ63 | prot_pool -> prot_Q9SZ63 | chloroplast | - | At4g11980 | -
usage_prot_Q9SZR0 | prot_pool -> prot_Q9SZR0 | chloroplast | - | At4g29890 | -
usage_prot_Q9ZPF5 | prot_pool -> prot_Q9ZPF5 | chloroplast | - | At4g08870 | -
usage_prot_Q9ZSK1 | prot_pool -> prot_Q9ZSK1 | chloroplast | - | At1g64970 | -
usage_prot_Q9ZU77 | prot_pool -> prot_Q9ZU77 | chloroplast | - | At2g18620 | -
usage_prot_Q9ZUC1 | prot_pool -> prot_Q9ZUC1 | chloroplast | - | At1g23740 | -
usage_prot_Q9ZUR7 | prot_pool -> prot_Q9ZUR7 | chloroplast | - | At2g37500 | -
usage_prot_standard | prot_pool -> prot_standard | chloroplast | - | std [standard] | -
R02200: valine:(S)-3-methyl-2-oxopentanoate aminotransferase | L-Valine + (S)-3-Methyl-2-oxopentanoic acid + 0.44804 prot_standard -> H+, proton + L-Isoleucine + 3-Methyl-2-oxobutanoate | chloroplast | 2.6.1.32 | - | -
R09748: FADH2:NAD+ oxidoreductase | FADH2 + NAD+ + 0.44804 prot_standard -> NADH + FAD; Flavin adenine dinucleotide + H+, proton | chloroplast | 1.5.1.36, 1.5.1.37, 1.5.1.45 | - | -